Pathway: Nucleotide metabolism - Staphylococcus aureus 04-02981 (MRSA)
KEGG pathway suy01232
Organism: Staphylococcus aureus 04-02981 (MRSA) (Prokaryotes > Bacteria > Bacilli > Staphylococcus)
Projected from a reference pathway through KEGG orthologs, so not all of it need apply to this organism.
Class: Pathway map

Deoxyribonucleotide biosynthesis, ADP/GDP/CDP/UDP => dATP/dGTP/dCTP/dUTP (module M00053, complete in this genome)
(1) ADP => dADP. dADP + Thioredoxin disulfide + H2O <=> Thioredoxin + ADP (R02017, EC 1.17.4.1). Catalysed by ribonucleoside-diphosphate reductase alpha chain: nrdE (SA2981_0709); ribonucleoside-diphosphate reductase beta chain: SA2981_0710.
(2) dADP <=> dATP. ATP + dADP <=> ADP + dATP (R01137, EC 2.7.4.6). Catalysed by nucleoside-diphosphate kinase: ndk (SA2981_1425).
(3) New starting compound: GDP => dGDP. dGDP + Thioredoxin disulfide + H2O <=> GDP + Thioredoxin (R02019, EC 1.17.4.1). Catalysed by ribonucleoside-diphosphate reductase alpha chain: nrdE; ribonucleoside-diphosphate reductase beta chain: SA2981_0710.
(4) dGDP <=> dGTP. ATP + dGDP <=> ADP + dGTP (R01857, EC 2.7.4.6). Catalysed by nucleoside-diphosphate kinase: ndk.
(5) New starting compound: CDP => dCDP. dCDP + Thioredoxin disulfide + H2O <=> Thioredoxin + CDP (R02024, EC 1.17.4.1). Catalysed by ribonucleoside-diphosphate reductase alpha chain: nrdE; ribonucleoside-diphosphate reductase beta chain: SA2981_0710.
(6) dCDP <=> dCTP. ATP + dCDP <=> ADP + dCTP (R02326, EC 2.7.4.6). Catalysed by nucleoside-diphosphate kinase: ndk.
(7) New starting compound: UDP <=> dUDP. dUDP + Thioredoxin disulfide + H2O <=> Thioredoxin + UDP (R02018, EC 1.17.4.1). Catalysed by ribonucleoside-diphosphate reductase alpha chain: nrdE; ribonucleoside-diphosphate reductase beta chain: SA2981_0710.
(8) dUDP <=> dUTP. ATP + dUDP <=> ADP + dUTP (R02331, EC 2.7.4.6). Catalysed by nucleoside-diphosphate kinase: ndk.

Pyrimidine deoxyribonucleotide biosynthesis, UDP => dTTP (module M00938, complete in this genome)
(1) UDP <=> dUDP. Reaction R02018 (nrdE, SA2981_0710), as in step 7 of module M00053.
(2) dUDP <=> dUTP. Reaction R02331 (ndk), as in step 8 of module M00053.
(3) dUTP => dUMP. dUTP + H2O <=> dUMP + Diphosphate (R02100, EC 3.6.1.23). Catalysed by dUTP diphosphatase: SA2981_0834.
(4) dUMP => dTMP. dUMP + 5,10-Methylenetetrahydrofolate <=> Dihydrofolate + dTMP (R02101, EC 2.1.1.45). Catalysed by thymidylate synthase: thyA (SA2981_1381).
(5) dTMP => dTDP. ATP + dTMP <=> ADP + dTDP (R02094, EC 2.7.4.9). Catalysed by dTMP kinase: SA2981_0457.
(6) dTDP <=> dTTP. ATP + dTDP <=> ADP + dTTP (R02093, EC 2.7.4.6). Catalysed by nucleoside-diphosphate kinase: ndk.

Guanine ribonucleotide biosynthesis, IMP => GDP,GTP (module M00050, complete in this genome)
(1) IMP => Xanthosine 5'-phosphate. IMP + NAD+ + H2O <=> Xanthosine 5'-phosphate + NADH + H+ (R01130, EC 1.1.1.205). Catalysed by IMP dehydrogenase: guaB (SA2981_0388).
(2) Xanthosine 5'-phosphate => GMP. ATP + Xanthosine 5'-phosphate + Ammonia <=> AMP + Diphosphate + GMP (R01230, EC 6.3.5.2). Catalysed by GMP synthase (glutamine-hydrolysing): guaA (SA2981_0389). Alternatively: ATP + Xanthosine 5'-phosphate + L-Glutamine + H2O <=> AMP + Diphosphate + GMP + L-Glutamate (R01231, EC 6.3.5.2). Catalysed by GMP synthase (glutamine-hydrolysing): guaA.
(3) GMP <=> GDP. ATP + GMP <=> ADP + GDP (R00332, EC 2.7.4.8). Catalysed by guanylate kinase: gmk (SA2981_1167).
(4) GDP <=> GTP. ATP + GDP <=> ADP + GTP (R00330, EC 2.7.4.6). Catalysed by nucleoside-diphosphate kinase: ndk.

Pyrimidine ribonucleotide biosynthesis, UMP => UDP/UTP,CDP/CTP (module M00052, complete in this genome)
(1) UMP <=> UDP. ATP + UMP <=> ADP + UDP (R00158, EC 2.7.4.22). Catalysed by uridylate kinase: smbA (SA2981_1216).
(2) UDP <=> UTP. ATP + UDP <=> ADP + UTP (R00156, EC 2.7.4.6). Catalysed by nucleoside-diphosphate kinase: ndk.
(3) UTP => CTP. ATP + UTP + Ammonia <=> ADP + Orthophosphate + CTP (R00571, EC 6.3.4.2). Catalysed by CTP synthase: ctrA (SA2981_2067). Alternatively: ATP + UTP + L-Glutamine + H2O <=> ADP + Orthophosphate + CTP + L-Glutamate (R00573, EC 6.3.4.2). Catalysed by CTP synthase: ctrA.
(4) CTP <=> CDP. ATP + CDP <=> ADP + CTP (R00570, EC 2.7.4.6). Catalysed by nucleoside-diphosphate kinase: ndk.

Adenine ribonucleotide biosynthesis, IMP => ADP,ATP (module M00049, complete in this genome)
(1) IMP => N6-(1,2-Dicarboxyethyl)-AMP. GTP + IMP + L-Aspartate <=> GDP + Orthophosphate + N6-(1,2-Dicarboxyethyl)-AMP (R01135, EC 6.3.4.4). Catalysed by adenylosuccinate synthase: purA (SA2981_0017).
(2) N6-(1,2-Dicarboxyethyl)-AMP => AMP. N6-(1,2-Dicarboxyethyl)-AMP <=> Fumarate + AMP (R01083, EC 4.3.2.2). Catalysed by adenylosuccinate lyase: purB (SA2981_1865).
(3) AMP <=> ADP. ATP + AMP <=> 2 ADP (R00127, EC 2.7.4.3). Catalysed by adenylate kinase: adk (SA2981_2167).
(4) ADP <=> ATP. ATP + NDP <=> ADP + Nucleoside triphosphate (R00331, EC 2.7.4.6). Catalysed by nucleoside-diphosphate kinase: ndk.

Further reactions
- Adenosine => Inosine. Adenosine + H2O <=> Inosine + Ammonia (R01560, EC 3.5.4.4). Catalysed by purine-nucleoside/S-methyl-5'-thioadenosine phosphorylase / adenosine deaminase: SA2981_1145.
- Inosine <=> Hypoxanthine. Inosine + Orthophosphate <=> Hypoxanthine + alpha-D-Ribose 1-phosphate (R01863, EC 2.4.2.1). Catalysed by purine-nucleoside phosphorylase: pnp (SA2981_0137), deoD (SA2981_2078); purine-nucleoside/S-methyl-5'-thioadenosine phosphorylase / adenosine deaminase: SA2981_1145.
- Guanosine <=> Guanine. Guanosine + Orthophosphate <=> Guanine + alpha-D-Ribose 1-phosphate (R02147, EC 2.4.2.1). Catalysed by purine-nucleoside phosphorylase: pnp, deoD; purine-nucleoside/S-methyl-5'-thioadenosine phosphorylase / adenosine deaminase: SA2981_1145.
- Adenine <=> AMP. AMP + Diphosphate <=> Adenine + 5-Phospho-alpha-D-ribose 1-diphosphate (R00190, EC 2.4.2.7). Catalysed by adenine phosphoribosyltransferase: apt (SA2981_1593).
- Hypoxanthine => IMP. IMP + Diphosphate <=> Hypoxanthine + 5-Phospho-alpha-D-ribose 1-diphosphate (R01132, EC 2.4.2.8). Catalysed by hypoxanthine phosphoribosyltransferase: SA2981_0485.
- GMP => IMP. IMP + Ammonia + NADP+ <=> GMP + NADPH + H+ (R01134, EC 1.7.1.7). Catalysed by GMP reductase: SA2981_1292.
- Deoxyguanosine => dGMP. ATP + Deoxyguanosine <=> ADP + dGMP (R01967, EC 2.7.1.113). Catalysed by deoxyguanosine kinase: SA2981_0534.
- Deoxyguanosine <=> Guanine. Deoxyguanosine + Orthophosphate <=> Guanine + 2-Deoxy-D-ribose 1-phosphate (R01969, EC 2.4.2.1). Catalysed by purine-nucleoside phosphorylase: pnp, deoD.
- Guanine => GMP. GMP + Diphosphate <=> Guanine + 5-Phospho-alpha-D-ribose 1-diphosphate (R01229, EC 2.4.2.22, 2.4.2.8). Catalysed by hypoxanthine phosphoribosyltransferase: SA2981_0485; xanthine phosphoribosyltransferase: xprT (SA2981_0386).
- dGMP <=> dGDP. ATP + dGMP <=> ADP + dGDP (R02090, EC 2.7.4.8). Catalysed by guanylate kinase: gmk.
- Uracil => UMP. UMP + Diphosphate <=> Uracil + 5-Phospho-alpha-D-ribose 1-diphosphate (R00966, EC 2.4.2.9). Catalysed by uracil phosphoribosyltransferase: upp (SA2981_2052); pyrimidine operon attenuation protein / uracil phosphoribosyltransferase: pyrR (SA2981_1156).
- Uridine => UMP. ATP + Uridine <=> ADP + UMP (R00964, EC 2.7.1.48). Catalysed by uridine kinase: SA2981_1569.
- Uridine => UMP. GTP + Uridine <=> GDP + UMP (R00968, EC 2.7.1.48). Catalysed by uridine kinase: SA2981_1569.
- Uridine <=> Uracil. Uridine + Orthophosphate <=> Uracil + alpha-D-Ribose 1-phosphate (R01876, EC 2.4.2.2). Catalysed by pyrimidine-nucleoside phosphorylase: pdp (SA2981_2076).
- Cytidine => CMP. ATP + Cytidine <=> ADP + CMP (R00513, EC 2.7.1.48). Catalysed by uridine kinase: SA2981_1569.
- CMP <=> CDP. ATP + CMP <=> ADP + CDP (R00512, EC 2.7.4.25). Catalysed by CMP/dCMP kinase: cmk (SA2981_1434).
- Cytidine => CMP. GTP + Cytidine <=> GDP + CMP (R00517, EC 2.7.1.48). Catalysed by uridine kinase: SA2981_1569.
- Cytidine => Uridine. Cytidine + H2O <=> Uridine + Ammonia (R01878, EC 3.5.4.5). Catalysed by cytidine deaminase: cdd (SA2981_1526).
- Cytidine <=> Cytosine. Cytidine + Orthophosphate <=> Cytosine + alpha-D-Ribose 1-phosphate (R02296, EC 2.4.2.2). Catalysed by pyrimidine-nucleoside phosphorylase: pdp.
- dCMP => dUMP. dCMP + H2O <=> dUMP + Ammonia (R01663, EC 3.5.4.12). Catalysed by dCMP deaminase: comEB (SA2981_1547).
- dUMP => dUDP. ATP + dUMP <=> ADP + dUDP (R02098, EC 2.7.4.9). Catalysed by dTMP kinase: SA2981_0457.
- Deoxyuridine => dUMP. ATP + Deoxyuridine <=> ADP + dUMP (R02099, EC 2.7.1.21). Catalysed by thymidine kinase: tdk (SA2981_2059).
- Deoxycytidine => dCMP. ATP + Deoxycytidine <=> ADP + dCMP (R01666, EC 2.7.1.74). Catalysed by deoxyadenosine/deoxycytidine kinase: SA2981_0533.
- dCMP <=> dCDP. ATP + dCMP <=> ADP + dCDP (R01665, EC 2.7.4.25). Catalysed by CMP/dCMP kinase: cmk.
- Deoxycytidine => Deoxyuridine. Deoxycytidine + H2O <=> Deoxyuridine + Ammonia (R02485, EC 3.5.4.5). Catalysed by cytidine deaminase: cdd.
- Thymidine => dTMP. ATP + Thymidine <=> ADP + dTMP (R01567, EC 2.7.1.21). Catalysed by thymidine kinase: tdk.
- Thymidine <=> Thymine. Thymidine + Orthophosphate <=> Thymine + 2-Deoxy-D-ribose 1-phosphate (R01570, EC 2.4.2.2). Catalysed by pyrimidine-nucleoside phosphorylase: pdp.
- Adenosine <=> Adenine. Adenosine + Orthophosphate <=> Adenine + alpha-D-Ribose 1-phosphate (R01561, EC 2.4.2.1). Catalysed by purine-nucleoside phosphorylase: pnp, deoD; purine-nucleoside/S-methyl-5'-thioadenosine phosphorylase / adenosine deaminase: SA2981_1145.
- Xanthine => Xanthosine 5'-phosphate. Xanthosine 5'-phosphate + Diphosphate <=> Xanthine + 5-Phospho-alpha-D-ribose 1-diphosphate (R02142, EC 2.4.2.22, 2.4.2.8). Catalysed by hypoxanthine phosphoribosyltransferase: SA2981_0485; xanthine phosphoribosyltransferase: xprT.
- Xanthosine <=> Xanthine. Xanthosine + Orthophosphate <=> Xanthine + alpha-D-Ribose 1-phosphate (R02297, EC 2.4.2.1). Catalysed by purine-nucleoside phosphorylase: pnp, deoD.
- ATP => dATP. ATP + Formate <=> dATP + CO2 + H2O (R11634, EC 1.1.98.6). Catalysed by ribonucleoside-triphosphate reductase (formate): nrdD (SA2981_2555).
- GTP => dGTP. GTP + Formate <=> dGTP + CO2 + H2O (R11633, EC 1.1.98.6). Catalysed by ribonucleoside-triphosphate reductase (formate): nrdD.
- UTP => dUTP. UTP + Formate <=> dUTP + CO2 + H2O (R11635, EC 1.1.98.6). Catalysed by ribonucleoside-triphosphate reductase (formate): nrdD.
- CTP => dCTP. CTP + Formate <=> dCTP + CO2 + H2O (R11636, EC 1.1.98.6). Catalysed by ribonucleoside-triphosphate reductase (formate): nrdD.
- XTP => Xanthosine 5'-phosphate. XTP + H2O <=> Xanthosine 5'-phosphate + Diphosphate (R02720, EC 3.6.1.66). Catalysed by XTP/dITP diphosphohydrolase: rdgB (SA2981_1107).
- dIDP <=> dITP. ATP + dIDP <=> ADP + dITP (R03530, EC 2.7.4.6). Catalysed by nucleoside-diphosphate kinase: ndk.
- dITP => 2'-Deoxyinosine 5'-phosphate. dITP + H2O <=> 2'-Deoxyinosine 5'-phosphate + Diphosphate (R03531, EC 3.6.1.66). Catalysed by XTP/dITP diphosphohydrolase: rdgB.
- Deoxyinosine <=> Hypoxanthine. Deoxyinosine + Orthophosphate <=> Hypoxanthine + 2-Deoxy-D-ribose 1-phosphate (R02748, EC 2.4.2.1). Catalysed by purine-nucleoside phosphorylase: pnp, deoD.
- IDP <=> ITP. ATP + IDP <=> ADP + ITP (R00722, EC 2.7.4.6). Catalysed by nucleoside-diphosphate kinase: ndk.
- dAMP <=> dADP. ATP + dAMP <=> ADP + dADP (R01547, EC 2.7.4.3). Catalysed by adenylate kinase: adk.
- Deoxyadenosine => dAMP. ATP + Deoxyadenosine <=> ADP + dAMP (R02089, EC 2.7.1.76). Catalysed by deoxyadenosine/deoxycytidine kinase: SA2981_0533.
- Deoxyadenosine <=> Adenine. Deoxyadenosine + Orthophosphate <=> Adenine + 2-Deoxy-D-ribose 1-phosphate (R02557, EC 2.4.2.1). Catalysed by purine-nucleoside phosphorylase: pnp, deoD.

Modules complete in this genome
- Adenine ribonucleotide biosynthesis, IMP => ADP,ATP (M00049)
- Guanine ribonucleotide biosynthesis, IMP => GDP,GTP (M00050)
- Pyrimidine ribonucleotide biosynthesis, UMP => UDP/UTP,CDP/CTP (M00052)
- Deoxyribonucleotide biosynthesis, ADP/GDP/CDP/UDP => dATP/dGTP/dCTP/dUTP (M00053)
- Pyrimidine deoxyribonucleotide biosynthesis, UDP => dTTP (M00938)
